Glycolysis / Gluconeogenesis in an organism or community that the file does not name
Subsystem of SR_RA_Cellulose (itsamit/BovineGut), a genome-scale metabolic model of an organism or community that the file does not name. It holds 39 reactions and 42 genes.
The model file names no subsystems; reactions are grouped by the subsystem or pathway that their identifiers have in BiGG, VMH, KEGG or MetaCyc, so a group may be only a fragment of its pathway.

reaction | equation | compartment | EC | gene rule | PMID
ATP oxaloacetate carboxy lyase transphosphorylatingphosphoenolpyruvate forming | Oxaloacetate + ATP => CO2 + Phosphoenolpyruvate + ADP | c0sr | 4.1.1.49 | fig|6666666.1104745.peg.358 | -
ITP oxaloacetate carboxy lyase adding ITP phosphoenolpyruvate forming | ITP + Oxaloacetate <=> IDP + CO2 + Phosphoenolpyruvate | c0sr | 4.1.1.32 | fig|6666666.1104745.peg.630 | -
ATP pyruvate 2 O phosphotransferase | ATP + Pyruvate <=> ADP + Phosphoenolpyruvate + H+ | c0sr | 2.7.1.40 | fig|6666666.1104745.peg.1760 | -
2 phospho D glycerate hydro lyase phosphoenolpyruvate forming | 2-Phospho-D-glycerate <=> H2O + Phosphoenolpyruvate | c0sr | 4.2.1.11 | fig|6666666.1104745.peg.2626 | -
Salicin 6-phosphate glucohydrolase | H2O + Salicin-6P => beta-D-Glucose 6-phosphate + Saligenin | c0sr | 3.2.1.86 | fig|6666666.1104745.peg.2295 or fig|6666666.1104745.peg.2226 or fig|6666666.1104745.peg.2226 or fig|6666666.1104745.peg.2295 | -
beta-D-Glucose 6-phosphate ketol-isomerase | beta-D-Glucose 6-phosphate <=> D-fructose-6-phosphate | c0sr | 5.3.1.9 | fig|6666666.1104745.peg.2041 | -
ATP beta D glucose 6 phosphotransferase | beta-D-Glucose + ATP <=> ADP + H+ + beta-D-Glucose 6-phosphate | c0sr | 2.7.1.1, 2.7.1.2 | fig|6666666.1104745.peg.1113 | -
alpha-D-Glucose 6-phosphate ketol-isomerase | D-glucose-6-phosphate <=> beta-D-Glucose 6-phosphate | c0sr | 5.1.3.15, 5.3.1.9 | fig|6666666.1104745.peg.2041 | -
D-Glyceraldehyde-3-phosphate:NAD+ oxidoreductase(phosphorylating) | NAD + Phosphate + Glyceraldehyde3-phosphate <=> 1,3-Bisphospho-D-glycerate + NADH + H+ | c0sr | 1.2.1.12, 1.2.1.59 | fig|6666666.1104745.peg.130 | -
ATP:3-phospho-D-glycerate 1-phosphotransferase | ATP + 3-Phosphoglycerate <=> ADP + 1,3-Bisphospho-D-glycerate | c0sr | 2.7.2.3 | fig|6666666.1104745.peg.131 | -
3 phospho D glycerate 1 2 phosphomutase | H+ + 1,3-Bisphospho-D-glycerate <=> DPG | c0sr | 5.4.2.1, 5.4.2.4 | fig|6666666.1104745.peg.1902 or fig|6666666.1104745.peg.2042 | -
GTP oxaloacetate carboxy lyase adding GTPphosphoenolpyruvate forming | Oxaloacetate + GTP => CO2 + GDP + Phosphoenolpyruvate | c0sr | 4.1.1.32 | fig|6666666.1104745.peg.630 | -
(S)-Lactate:NAD+ oxidoreductase | NAD + L-Lactate <=> NADH + Pyruvate + H+ | c0sr | 1.1.1.27 | fig|6666666.1104745.peg.2141 or fig|6666666.1104745.peg.2504 or fig|6666666.1104745.peg.2141 or fig|6666666.1104745.peg.2504 | -
pyruvate thiamin diphosphate acetaldehydetransferase decarboxylating | Pyruvate + TPP + H+ => 2-Hydroxyethyl-ThPP + CO2 | c0sr | 1.2.4.1, 2.2.1.6, 4.1.1.1 | (fig|6666666.1104745.peg.2099 or fig|6666666.1104745.peg.2855) and (fig|6666666.1104745.peg.2098 or fig|6666666.1104745.peg.2850) | -
D glyceraldehyde 3 phosphate aldose ketose isomerase | Glyceraldehyde3-phosphate <=> Glycerone-phosphate | c0sr | 5.3.1.1 | fig|6666666.1104745.peg.132 | -
Arbutin 6-phosphate glucohydrolase | H2O + Arbutin-6P => Quinol + beta-D-Glucose 6-phosphate | c0sr | 3.2.1.86 | fig|6666666.1104745.peg.2226 or fig|6666666.1104745.peg.2295 or fig|6666666.1104745.peg.2226 or fig|6666666.1104745.peg.2295 | -
2-Phospho-D-glycerate 2,3-phosphomutase | 2-Phospho-D-glycerate <=> 3-Phosphoglycerate | c0sr | 5.4.2.1, 5.4.2.11, 5.4.2.12 | fig|6666666.1104745.peg.133 | -
Ethanol:NAD+ oxidoreductase | Ethanol + NAD <=> NADH + H+ + Acetaldehyde | c0sr | 1.1.1.1, 1.1.1.71 | fig|6666666.1104745.peg.243 or fig|6666666.1104745.peg.243 | -
D glucose 1 epimerase | D-Glucose <=> beta-D-Glucose | c0sr | 5.1.3.3 | fig|6666666.1104745.peg.2145 | -
alpha-D-Glucose 1-phosphate 1,6-phosphomutase | Glucose-1-phosphate <=> D-glucose-6-phosphate | c0sr | 5.4.2.2, 5.4.2.5 | - | -
ATP oxaloacetate carboxy lyase transphosphorylatingphosphoenolpyruvate forming | Oxaloacetate + ATP => CO2 + Phosphoenolpyruvate + ADP | c0ra | 4.1.1.49 | fig|6666666.1104744.peg.1942 | -
ITP oxaloacetate carboxy lyase adding ITP phosphoenolpyruvate forming | ITP + Oxaloacetate <=> IDP + CO2 + Phosphoenolpyruvate | c0ra | 4.1.1.32 | fig|6666666.1104744.peg.1099 | -
2 phospho D glycerate hydro lyase phosphoenolpyruvate forming | 2-Phospho-D-glycerate <=> H2O + Phosphoenolpyruvate | c0ra | 4.2.1.11 | fig|6666666.1104744.peg.3073 | -
ATP pyruvate 2 O phosphotransferase | ATP + Pyruvate => ADP + Phosphoenolpyruvate + H+ | c0ra | 2.7.1.40 | fig|6666666.1104744.peg.4263 | - Closed in the default model.
D-Glyceraldehyde-3-phosphate:NAD+ oxidoreductase(phosphorylating) | NAD + Phosphate + Glyceraldehyde3-phosphate <=> 1,3-Bisphospho-D-glycerate + NADH + H+ | c0ra | 1.2.1.12, 1.2.1.59 | fig|6666666.1104744.peg.667 | -
ATP:3-phospho-D-glycerate 1-phosphotransferase | ATP + 3-Phosphoglycerate <=> ADP + 1,3-Bisphospho-D-glycerate | c0ra | 2.7.2.3 | fig|6666666.1104744.peg.1122 | -
3 phospho D glycerate 1 2 phosphomutase | H+ + 1,3-Bisphospho-D-glycerate <=> DPG | c0ra | 5.4.2.1, 5.4.2.4 | fig|6666666.1104744.peg.3166 | -
GTP oxaloacetate carboxy lyase adding GTPphosphoenolpyruvate forming | GTP + Oxaloacetate => CO2 + GDP + Phosphoenolpyruvate | c0ra | 4.1.1.32 | fig|6666666.1104744.peg.1099 | -
D glyceraldehyde 3 phosphate aldose ketose isomerase | Glyceraldehyde3-phosphate <=> Glycerone-phosphate | c0ra | 5.3.1.1 | fig|6666666.1104744.peg.100 | -
D-Glucose-1-phosphate:D-glucose-1-phosphate 6-phosphotransferase | 2 H+ + 2 Glucose-1-phosphate => alpha-D-glucose-1,6-biphosphate + D-Glucose | c0ra | 2.7.1.41 | fig|6666666.1104744.peg.2354 or fig|6666666.1104744.peg.2347 or fig|6666666.1104744.peg.205 | - Closed in the default model.
protein-N(pi)-phosphohistidine:D-glucose 6-phosphotransferase | D-Glucose + Protein N-pros-phosphohistidine <=> Protein histidine + 6-O-phosphonato-alpha-D-glucopyranose | c0ra | - | - | -
Protein-N(pai)-phosphohistidine:sugar N(pai)-phosphotransferase | D-Glucose + Protein N-pros-phosphohistidine => Protein histidine + D-glucose-6-phosphate | c0ra | 2.7.1.69 | - | - Closed in the default model.
alpha-D-Glucose 6-phosphate ketol-isomerase | D-glucose-6-phosphate <=> beta-D-Glucose 6-phosphate | c0ra | 5.1.3.15, 5.3.1.9 | fig|6666666.1104744.peg.2309 | -
beta-D-Glucose 6-phosphate ketol-isomerase | beta-D-Glucose 6-phosphate <=> D-fructose-6-phosphate | c0ra | 5.3.1.9 | fig|6666666.1104744.peg.2309 | -
alpha-D-Glucose 1-phosphate 1,6-phosphomutase | Glucose-1-phosphate <=> D-glucose-6-phosphate | c0ra | 5.4.2.2, 5.4.2.5 | - | -
2-Phospho-D-glycerate 2,3-phosphomutase | 2-Phospho-D-glycerate <=> 3-Phosphoglycerate | c0ra | 5.4.2.1, 5.4.2.11, 5.4.2.12 | fig|6666666.1104744.peg.98 or fig|6666666.1104744.peg.97 | -
Ethanol:NAD+ oxidoreductase | Ethanol + NAD <=> NADH + H+ + Acetaldehyde | c0ra | 1.1.1.1, 1.1.1.71 | fig|6666666.1104744.peg.3371 or fig|6666666.1104744.peg.3437 or fig|6666666.1104744.peg.3680 or fig|6666666.1104744.peg.3680 or fig|6666666.1104744.peg.3371 or fig|6666666.1104744.peg.3437 | -
pyruvate thiamin diphosphate acetaldehydetransferase decarboxylating | Pyruvate + TPP + H+ => 2-Hydroxyethyl-ThPP + CO2 | c0ra | 1.2.4.1, 2.2.1.6, 4.1.1.1 | (fig|6666666.1104744.peg.526) and (fig|6666666.1104744.peg.524 or fig|6666666.1104744.peg.644) | -
rxn00544 | 2-Hydroxyethyl-ThPP => TPP + Acetaldehyde | c0ra | 4.1.1.1 | - | -